One subsystem of Methanobrevibacter smithii ATCC 35061 (vivarium-collective/Rebekahs_Rotation_Project), a genome-scale metabolic model of Methanobrevibacter smithii ATCC 35061: 9 reactions and 9 genes.

reaction | equation | compartment | EC | gene rule | PMID
Glutamine-Fructose-6-Phosphate Transaminase | D-Fructose 6-phosphate + L-glutamine => D-Glucosamine 6-phosphate + L-glutamate(1-) | cytoplasm | 2.6.1.16 | 420247.6.peg.1516 | -
UDP-N-Acetylglucosamine Diphosphorylase | N-Acetyl-D-glucosamine 1-phosphate + H+ + UTP => Diphosphate + UDP-N-acetyl-alpha-D-glucosamine(2-) | cytoplasm | 2.7.7.23 | 420247.6.peg.638 | -
UDP-N-acetylglucosamine 2-epimerase | UDP-N-acetyl-alpha-D-glucosamine(2-) <=> UDP-N-acetyl-D-mannosamine | cytoplasm | 5.1.3.14 | peg.850 | -
UDP-N-acetyl-D-glucosamine 2-epimerase (Hydrolysis) | H2O + UDP-N-acetyl-alpha-D-glucosamine(2-) <=> N-acetyl-D-mannosamine + H+ + UDP | cytoplasm | 3.2.1.183, 5.1.3.14, 5.1.3.7 | peg.850 | -
N-acetylneuraminate synthase | N-acetyl-D-mannosamine + H2O + Phosphoenolpyruvate => N-acetylneuraminate + phosphate | cytoplasm | 2.5.1.56, 4.1.3.19 | peg.1530 | -
CMP Sialic Acid Synthase | N-acetylneuraminate + CTP => CMP-N-acetyl-beta-neuraminate(2-) + Diphosphate | cytoplasm | 2.7.7.43 | peg.940 or peg.1529 | -
UDP-N-Acetylglucosamine 4-Epimerase | UDP-N-acetyl-alpha-D-glucosamine(2-) <=> UDP-N-acetyl-D-galactosamine(2-) | cytoplasm | 5.1.3.7 | peg.1691 or peg.330 | -
UDP-N-acetylglucosamine 1-carboxyvinyltransferase (EC 2.5.1.7) | Phosphoenolpyruvate + UDP-N-acetyl-alpha-D-glucosamine(2-) <=> phosphate + UDP-N-acetyl-3-O-(1-carboxyvinyl)-D-glucosamine | cytoplasm | 2.5.1.7 | - | -
UDPgalactopyranose mutase | UDP-D-galactose(2-) => UDP-D-galacto-1,4-furanose | cytoplasm | 5.4.99.9 | peg.1495 | -

Genes: peg.1530, peg.940, peg.1529, 420247.6.peg.1516, peg.850, peg.1691, peg.330, 420247.6.peg.638, peg.1495

Subsystem: Aminosugar metabolism